Transport, extracellular in Staphylococcus sciuri subsp. sciuri Z8 (part 1 of 2)
Subsystem of AGORA 1.03 Staphylococcus sciuri subsp. sciuri Z8, a genome-scale metabolic model of Staphylococcus sciuri subsp. sciuri Z8. It holds 175 reactions and 166 genes.

1. 1,2 diacylglycerol transport (extracellular to cytoplasm, n-C18:0)
   1,2-Diacyl-sn-glycerol (dioctadecanoyl, n-C18:0) [extracellular space] -> 1,2-Diacyl-sn-glycerol (dioctadecanoyl, n-C18:0) [cytosol]

2. meso-2,6-Diaminoheptanedioate transport via proton symport, reversible
   meso-2,6-Diaminoheptanedioate [extracellular space] + proton [extracellular space] <-> meso-2,6-Diaminoheptanedioate [cytosol] + proton [cytosol]

3. 3-Methyl-2-oxopentanoate transport via proton symport reversible
   3-methyl-2-oxopentanoate [extracellular space] + proton [extracellular space] <-> 3-methyl-2-oxopentanoate [cytosol] + proton [cytosol]

4. 4-aminobenzoic acid transport via proton symport
   4-Aminobenzoate [extracellular space] + proton [extracellular space] -> 4-Aminobenzoate [cytosol] + proton [cytosol]

5. 4-Hydroxybenzoate transport via proton symport
   4-hydroxybenzoate [extracellular space] + proton [extracellular space] <-> 4-hydroxybenzoate [cytosol] + proton [cytosol]

6. Acetaldehyde Reversible Transport
   acetaldehyde [extracellular space] <-> acetaldehyde [cytosol]

7. N-Acetyl-D-glucosamine transport via PEP:Pyr PTS
   N-acetyl-D-glucosamine [extracellular space] + Phosphoenolpyruvate [cytosol] -> N-acetyl-D-glucosamine 6-phosphate(2-) [cytosol] + pyruvate [cytosol]
   Genes: g.244081.CDS.1036 and g.244081.CDS.1113 and g.244081.CDS.139 and g.244081.CDS.139

8. Acetate Reversible Transport via Proton Symport
   acetate [extracellular space] + proton [extracellular space] <-> acetate [cytosol] + proton [cytosol]

9. Adenosine Transport Cnt3
   Adenosine [extracellular space] + proton [extracellular space] <-> Adenosine [cytosol] + proton [cytosol]
   Genes: g.244081.CDS.746

10. Adenosylcobalamin transport via ABC system
   Adenosylcobalamin [extracellular space] + ATP [cytosol] + Water [cytosol] -> Adenosylcobalamin [cytosol] + ADP [cytosol] + proton [cytosol] + hydrogenphosphate [cytosol]
   Genes: g.244081.CDS.415 and g.244081.CDS.1073 and unknown gene

11. L-alanyl-L-aspartate transport via ABC system
   L-alanyl-L-aspartate [extracellular space] + ATP [cytosol] + Water [cytosol] -> ADP [cytosol] + L-alanyl-L-aspartate [cytosol] + proton [cytosol] + hydrogenphosphate [cytosol]
   Genes: g.244081.CDS.1757 or g.244081.CDS.1761 or (g.244081.CDS.1587 or g.244081.CDS.1915 or g.244081.CDS.243 or g.244081.CDS.1684 or g.244081.CDS.1808)

12. L-alanyl-L-glutamine transport via ABC system
   L-alanyl-L-glutamine [extracellular space] + ATP [cytosol] + Water [cytosol] -> ADP [cytosol] + L-alanyl-L-glutamine [cytosol] + proton [cytosol] + hydrogenphosphate [cytosol]
   Genes: g.244081.CDS.1757 or g.244081.CDS.1761 or (g.244081.CDS.1587 or g.244081.CDS.1915 or g.244081.CDS.243 or g.244081.CDS.1684 or g.244081.CDS.1808)

13. L-alanyl-L-glutamate transport via ABC system
   L-alanyl-L-glutamate [extracellular space] + ATP [cytosol] + Water [cytosol] -> ADP [cytosol] + L-alanyl-L-glutamate [cytosol] + proton [cytosol] + hydrogenphosphate [cytosol]
   Genes: g.244081.CDS.1757 or g.244081.CDS.1761 or (g.244081.CDS.1587 or g.244081.CDS.1915 or g.244081.CDS.243 or g.244081.CDS.1684 or g.244081.CDS.1808)

14. L-alanylglycine transport via ABC system
   L-alanylglycine [extracellular space] + ATP [cytosol] + Water [cytosol] -> ADP [cytosol] + L-alanylglycine [cytosol] + proton [cytosol] + hydrogenphosphate [cytosol]
   Genes: g.244081.CDS.1757 or g.244081.CDS.1761 or (g.244081.CDS.1808 or g.244081.CDS.1684 or g.244081.CDS.1915 or g.244081.CDS.243 or g.244081.CDS.1587)

15. L-alanyl-L-histidine transport via ABC system
   L-alanyl-L-histidine [extracellular space] + ATP [cytosol] + Water [cytosol] -> ADP [cytosol] + L-alanyl-L-histidine [cytosol] + proton [cytosol] + hydrogenphosphate [cytosol]
   Genes: g.244081.CDS.1757 or g.244081.CDS.1761 or (g.244081.CDS.1684 or g.244081.CDS.1808 or g.244081.CDS.1587 or g.244081.CDS.243 or g.244081.CDS.1915)

16. L-alanyl-L-leucine transport via ABC system
   L-alanyl-L-leucine [extracellular space] + ATP [cytosol] + Water [cytosol] -> ADP [cytosol] + L-alanyl-L-leucine [cytosol] + proton [cytosol] + hydrogenphosphate [cytosol]
   Genes: g.244081.CDS.1757 or g.244081.CDS.1761 or (g.244081.CDS.1684 or g.244081.CDS.1808 or g.244081.CDS.243 or g.244081.CDS.1915 or g.244081.CDS.1587)

17. L-alanyl-L-threonine transport via ABC system
   L-alanyl-L-threonine [extracellular space] + ATP [cytosol] + Water [cytosol] -> ADP [cytosol] + L-alanyl-L-threonine [cytosol] + proton [cytosol] + hydrogenphosphate [cytosol]
   Genes: g.244081.CDS.1757 or g.244081.CDS.1761 or (g.244081.CDS.1808 or g.244081.CDS.1684 or g.244081.CDS.1587 or g.244081.CDS.243 or g.244081.CDS.1915)

18. L-Alanine Reversible Transport via Proton Symport
   L-alanine [extracellular space] + proton [extracellular space] <-> L-alanine [cytosol] + proton [cytosol]
   Genes: g.244081.CDS.1596

19. Alanine-Sodium symporter
   L-alanine [extracellular space] + Sodium [extracellular space] <-> L-alanine [cytosol] + Sodium [cytosol]
   Genes: g.244081.CDS.1265

20. arbutin transport via PEP:Pyr PTS
   Arbutin [extracellular space] + Phosphoenolpyruvate [cytosol] -> Arbutin 6-phosphate [cytosol] + pyruvate [cytosol]
   Genes: g.244081.CDS.1987 and g.244081.CDS.1987 and g.244081.CDS.1036 and g.244081.CDS.1113 and g.244081.CDS.1987

21. L-arabinose transport via ABC system, EC 3.6.3.17
   L-arabinose [extracellular space] + ATP [cytosol] + Water [cytosol] -> ADP [cytosol] + L-arabinose [cytosol] + proton [cytosol] + hydrogenphosphate [cytosol]
   Genes: g.244081.CDS.2420

22. L arginine transport in via proton symport
   L-argininium(1+) [extracellular space] + proton [extracellular space] -> L-argininium(1+) [cytosol] + proton [cytosol]

23. Y+Lat2 Utilized Transport
   L-argininium(1+) [extracellular space] + Ornithine [cytosol] <-> L-argininium(1+) [cytosol] + Ornithine [extracellular space]
   Genes: g.244081.CDS.2257 or g.244081.CDS.1364 or g.244081.CDS.2031 or g.244081.CDS.531

24. arsenobetaine transport in via ABC system
   Arsenobetaine [extracellular space] + ATP [cytosol] + Water [cytosol] -> ADP [cytosol] + Arsenobetaine [cytosol] + proton [cytosol] + hydrogenphosphate [cytosol]
   Genes: unknown gene and g.244081.CDS.1673 and unknown gene

25. arsenobetaine transport in via proton symport
   Arsenobetaine [extracellular space] + proton [extracellular space] <-> Arsenobetaine [cytosol] + proton [cytosol]
   Genes: g.244081.CDS.962 or g.244081.CDS.1638

26. L-asparagine reversible transport via proton symport
   L-asparagine [extracellular space] + proton [extracellular space] <-> L-asparagine [cytosol] + proton [cytosol]

27. arsenite transport via diffusion
   arsenite [extracellular space] <-> arsenite [cytosol]
   Genes: g.244081.CDS.1664

28. Arsenate transport via permease
   arsenate [extracellular space] <-> arsenate [cytosol]
   Genes: g.244081.CDS.1664

29. L-aspartate reversible transport via proton symport
   L-aspartate(1-) [extracellular space] + proton [extracellular space] <-> L-aspartate(1-) [cytosol] + proton [cytosol]

30. Biotin transport via ABC system
   ATP [cytosol] + Biotin [extracellular space] + Water [cytosol] -> ADP [cytosol] + Biotin [cytosol] + proton [cytosol] + hydrogenphosphate [cytosol]
   Genes: g.244081.CDS.2173

31. Calcium transport via proton antiport, irreversible
   calcium(2+) [extracellular space] + proton [cytosol] -> calcium(2+) [cytosol] + proton [extracellular space]
   Genes: unknown gene

32. Cob(1)alamin transport via ABC system, EC 3.6.3.33
   ATP [cytosol] + Cob(I)alamin [extracellular space] + Water [cytosol] -> ADP [cytosol] + Cob(I)alamin [cytosol] + proton [cytosol] + hydrogenphosphate [cytosol]
   Genes: unknown genes and g.244081.CDS.1073 and g.244081.CDS.415

33. Cob(II)alamin transport via ABC system
   ATP [cytosol] + Cob(II)alamin [extracellular space] + Water [cytosol] -> ADP [cytosol] + Cob(II)alamin [cytosol] + proton [cytosol] + hydrogenphosphate [cytosol]
   Genes: g.244081.CDS.415 and g.244081.CDS.1073 and unknown gene

34. cadmium transport out via ABC system, EC 3.6.3.3, 3.6.3.46
   ATP [cytosol] + Cadmium [cytosol] + Water [cytosol] -> ADP [cytosol] + Cadmium [extracellular space] + proton [cytosol] + hydrogenphosphate [cytosol]
   Genes: g.244081.CDS.1448

35. cadmium transport out via antiport, reversible
   Cadmium [cytosol] + proton [extracellular space] + potassium [extracellular space] <-> Cadmium [extracellular space] + proton [cytosol] + potassium [cytosol]
   Genes: g.244081.CDS.2540

36. potassium transport via uniport reversible (facilitated diffusion)
   potassium [extracellular space] <-> potassium [cytosol]
   Genes: g.244081.CDS.1254

37. potassium proton antiporter irreversible
   proton [extracellular space] + potassium [cytosol] -> proton [cytosol] + potassium [extracellular space]
   Genes: g.244081.CDS.1970 or g.244081.CDS.1835

38. Zinc transport out via antiport
   proton [extracellular space] + potassium [extracellular space] + Zinc [cytosol] <-> proton [cytosol] + potassium [cytosol] + Zinc [extracellular space]
   Genes: g.244081.CDS.2540

39. zinc transport via ABC system, EC 3.6.3.5
   ATP [cytosol] + Water [cytosol] + Zinc [extracellular space] -> ADP [cytosol] + proton [cytosol] + hydrogenphosphate [cytosol] + Zinc [cytosol]
   Genes: g.244081.CDS.957 and g.244081.CDS.676 and g.244081.CDS.1979

40. cellobiose transport via PEPPyr PTS
   cellobiose [extracellular space] + Phosphoenolpyruvate [cytosol] -> 6-Phospho-beta-D-glucosyl-(1,4)-D-glucose [cytosol] + pyruvate [cytosol]
   Genes: (g.244081.CDS.675 and g.244081.CDS.788) or g.244081.CDS.613

41. L-cysteinylglycine transport via ABC system
   ATP [cytosol] + L-cysteinylglycine [extracellular space] + Water [cytosol] -> ADP [cytosol] + L-cysteinylglycine [cytosol] + proton [cytosol] + hydrogenphosphate [cytosol]
   Genes: g.244081.CDS.1757 or g.244081.CDS.1761 or (g.244081.CDS.1808 or g.244081.CDS.1684 or g.244081.CDS.243 or g.244081.CDS.1915 or g.244081.CDS.1587)

42. choline transport via ABC system
   ATP [cytosol] + Choline [extracellular space] + Water [cytosol] -> ADP [cytosol] + Choline [cytosol] + proton [cytosol] + hydrogenphosphate [cytosol]
   Genes: (g.244081.CDS.2555 or g.244081.CDS.1435) and g.244081.CDS.1368 and g.244081.CDS.1322 and g.244081.CDS.1310

43. choline transport via proton symport, reversible
   Choline [extracellular space] + proton [extracellular space] <-> Choline [cytosol] + proton [cytosol]
   Genes: g.244081.CDS.2154

44. Choline ABC transport
   ATP [cytosol] + Choline sulfate [extracellular space] + Water [cytosol] -> ADP [cytosol] + Choline sulfate [cytosol] + proton [cytosol] + hydrogenphosphate [cytosol]
   Genes: g.244081.CDS.1322 and g.244081.CDS.1310 and (g.244081.CDS.1435 or g.244081.CDS.2555) and g.244081.CDS.1368

45. citrate-Mg transport in via proton symport
   Citrate-Mg [extracellular space] + proton [extracellular space] -> Citrate-Mg [cytosol] + proton [cytosol]
   Genes: g.244081.CDS.2463

46. CO2 Transporter via Diffusion
   carbon dioxide [extracellular space] <-> carbon dioxide [cytosol]
   Genes: unknown gene

47. cobalt transport in/out via permease (no H+)
   Co2+ [cytosol] <-> Co2+ [extracellular space]
   Genes: g.244081.CDS.647

48. L-carnitine transport via ABC system
   ATP [cytosol] + L-Carnitine [extracellular space] + Water [cytosol] -> ADP [cytosol] + L-Carnitine [cytosol] + proton [cytosol] + hydrogenphosphate [cytosol]
   Genes: (g.244081.CDS.1435 or g.244081.CDS.2555) and g.244081.CDS.1368 and g.244081.CDS.1322 and g.244081.CDS.1310

49. Crotono-betaine ABC transport
   ATP [cytosol] + crotonobetaine [extracellular space] + Water [cytosol] -> ADP [cytosol] + crotonobetaine [cytosol] + proton [cytosol] + hydrogenphosphate [cytosol]
   Genes: unknown gene and g.244081.CDS.1673 and unknown gene

50. L-cysteine reversible transport via proton symport
   L-cysteine [extracellular space] + proton [extracellular space] <-> L-cysteine [cytosol] + proton [cytosol]

51. Cytidine Transport in via Proton Symport, Reversible
   Cytidine [extracellular space] + proton [extracellular space] <-> Cytidine [cytosol] + proton [cytosol]
   Genes: g.244081.CDS.746

52. deoxyadenosine transport in via proton symport reversible
   2-deoxyadenosine [extracellular space] + proton [extracellular space] <-> 2-deoxyadenosine [cytosol] + proton [cytosol]
   Genes: g.244081.CDS.746 and unknown gene

53. D-Alanine Transport via Proton Symport
   D-alanine [extracellular space] + proton [extracellular space] <-> D-alanine [cytosol] + proton [cytosol]
   Genes: (g.244081.CDS.218 or g.244081.CDS.12) or g.244081.CDS.1596 or ((g.244081.CDS.12 or g.244081.CDS.218) and unknown gene)

54. deoxycytidine transport in via proton symport reversible
   Deoxycytidine [extracellular space] + proton [extracellular space] <-> Deoxycytidine [cytosol] + proton [cytosol]
   Genes: g.244081.CDS.746

55. deoxyguanosine transport in via proton symport
   Deoxyguanosine [extracellular space] + proton [extracellular space] -> Deoxyguanosine [cytosol] + proton [cytosol]
   Genes: g.244081.CDS.746

56. deoxyinosine transport in via proton symport
   Deoxyinosine [extracellular space] + proton [extracellular space] -> Deoxyinosine [cytosol] + proton [cytosol]
   Genes: g.244081.CDS.746

57. Deoxyribose transport via ABC system
   ATP [cytosol] + 2-deoxy-D-ribose [extracellular space] + Water [cytosol] -> ADP [cytosol] + 2-deoxy-D-ribose [cytosol] + proton [cytosol] + hydrogenphosphate [cytosol]
   Genes: g.244081.CDS.2157 and g.244081.CDS.2100 and g.244081.CDS.2018 and g.244081.CDS.2271

58. d_Serine transport via proton symport
   proton [extracellular space] + D-serine [extracellular space] <-> proton [cytosol] + D-serine [cytosol]
   Genes: g.244081.CDS.12 or g.244081.CDS.218

59. deoxyuridine transport in via proton symport
   Deoxyuridine [extracellular space] + proton [extracellular space] -> Deoxyuridine [cytosol] + proton [cytosol]
   Genes: g.244081.CDS.746

60. D-Lactate Transport via Proton Symport
   proton [extracellular space] + (R)-lactate [extracellular space] <-> proton [cytosol] + (R)-lactate [cytosol]

61. Na+ lactate / malate H+ antiporter
   proton [cytosol] + (R)-lactate [extracellular space] + (S)-malate(2-) [cytosol] + Sodium [extracellular space] <-> proton [extracellular space] + (R)-lactate [cytosol] + (S)-malate(2-) [extracellular space] + Sodium [cytosol]
   Genes: g.244081.CDS.1430

62. malate-H+/na1[c]-lactate antiporter
   2 proton [extracellular space] + (S)-lactate [cytosol] + (S)-malate(2-) [extracellular space] + Sodium [cytosol] <-> 2 proton [cytosol] + (S)-lactate [extracellular space] + (S)-malate(2-) [cytosol] + Sodium [extracellular space]
   Genes: g.244081.CDS.1430

63. L-lactate reversible transport via proton symport irreversible
   proton [extracellular space] + (S)-lactate [extracellular space] -> proton [cytosol] + (S)-lactate [cytosol]

64. na1[c]/malate symporter
   (S)-malate(2-) [extracellular space] + Sodium [extracellular space] <-> (S)-malate(2-) [cytosol] + Sodium [cytosol]
   Genes: g.244081.CDS.1430

65. iron (II) transport via ABC system
   ATP [cytosol] + Fe2+ [extracellular space] + Water [cytosol] -> ADP [cytosol] + Fe2+ [cytosol] + proton [cytosol] + hydrogenphosphate [cytosol]

66. Fe2 NAD oxidoreductase
   2 Fe2+ + proton + Nicotinamide adenine dinucleotide <-> 2 Fe3+ + Nicotinamide adenine dinucleotide - reduced  (cytosol)
   Genes: g.244081.CDS.157 or g.244081.CDS.2003

67. iron (III) transport via ABC system, EC 3.6.3.30
   ATP [cytosol] + Fe3+ [extracellular space] + Water [cytosol] -> ADP [cytosol] + Fe3+ [cytosol] + proton [cytosol] + hydrogenphosphate [cytosol]
   Genes: unknown gene

68. Ferrichrome transport via ABC module
   ATP [cytosol] + Ferrichrome [extracellular space] + Water [cytosol] -> ADP [cytosol] + Ferrichrome [cytosol] + proton [cytosol] + hydrogenphosphate [cytosol]
   Genes: ((g.244081.CDS.1349 or g.244081.CDS.1886) and (g.244081.CDS.884 or g.244081.CDS.1101 or g.244081.CDS.1158) and g.244081.CDS.1222) or (g.244081.CDS.2582 and g.244081.CDS.2252) or g.244081.CDS.2166

69. iron (III) dicitrate transport via ABC system
   ATP [cytosol] + 2 Citrate [extracellular space] + Fe3+ [extracellular space] + Water [cytosol] -> ADP [cytosol] + 2 Citrate [cytosol] + Fe3+ [cytosol] + proton [cytosol] + hydrogenphosphate [cytosol]
   Genes: g.244081.CDS.219

70. D-fructose transport via PEP:Pyr PTS
   D-Fructose [extracellular space] + Phosphoenolpyruvate [cytosol] -> D-Fructose 1-phosphate [cytosol] + pyruvate [cytosol]
   Genes: g.244081.CDS.1113 and g.244081.CDS.996 and g.244081.CDS.1036 and g.244081.CDS.996 and g.244081.CDS.996

71. Galactitol transport via PEP:Pyr PTS
   galactitol [extracellular space] + Phosphoenolpyruvate [cytosol] -> Galactitol 1-phosphate [cytosol] + pyruvate [cytosol]
   Genes: g.244081.CDS.2590 and g.244081.CDS.2467 and g.244081.CDS.1036 and g.244081.CDS.1113 and g.244081.CDS.2417

72. D-galactose transport via ABC system, EC 3.6.3.17
   ATP [cytosol] + D-Galactose [extracellular space] + Water [cytosol] -> ADP [cytosol] + D-Galactose [cytosol] + proton [cytosol] + hydrogenphosphate [cytosol]

73. D-glucosamine transport via PEP:Pyr PTS
   D-Glucosamine [extracellular space] + Phosphoenolpyruvate [cytosol] -> D-Glucosamine 6-phosphate [cytosol] + pyruvate [cytosol]
   Genes: g.244081.CDS.1113 and g.244081.CDS.1036

74. gbbtn[c] ABC transport
   ATP [cytosol] + gamma-butyrobetaine [extracellular space] + Water [cytosol] -> ADP [cytosol] + gamma-butyrobetaine [cytosol] + proton [cytosol] + hydrogenphosphate [cytosol]
   Genes: unknown gene and g.244081.CDS.1673 and unknown gene

75. Glycoaldehydye reversible transport
   glycolaldehyde [extracellular space] <-> glycolaldehyde [cytosol]

76. D-gluconate transport via proton symport, reversible
   D-gluconate [extracellular space] + proton [extracellular space] <-> D-gluconate [cytosol] + proton [cytosol]
   Genes: g.244081.CDS.2254 or g.244081.CDS.424

77. D-glucose transport via ABC system, EC 3.6.3.17
   ATP [cytosol] + D-glucose [extracellular space] + Water [cytosol] -> ADP [cytosol] + D-glucose [cytosol] + proton [cytosol] + hydrogenphosphate [cytosol]
   Genes: g.244081.CDS.2420

78. D-glucose transport via PEP:Pyr PTS
   D-glucose [extracellular space] + Phosphoenolpyruvate [cytosol] -> D-Glucose 6-phosphate [cytosol] + pyruvate [cytosol]
   Genes: ((g.244081.CDS.1892 or g.244081.CDS.1377) and (g.244081.CDS.1892 or g.244081.CDS.1377) and (g.244081.CDS.1892 or g.244081.CDS.1377)) or ((g.244081.CDS.1377 or g.244081.CDS.1892) and g.244081.CDS.1036 and (g.244081.CDS.1892 or g.244081.CDS.1377) and g.244081.CDS.1113 and (g.244081.CDS.1892 or g.244081.CDS.1377)) or ((g.244081.CDS.1416 or g.244081.CDS.18 or g.244081.CDS.507) and (g.244081.CDS.1416 or g.244081.CDS.18 or g.244081.CDS.507))

79. L-glutamine reversible transport via proton symport
   L-glutamine [extracellular space] + proton [extracellular space] <-> L-glutamine [cytosol] + proton [cytosol]

80. L-glutamate transport via proton symport, reversible
   L-glutamate(1-) [extracellular space] + proton [extracellular space] <-> L-glutamate(1-) [cytosol] + proton [cytosol]
   Genes: g.244081.CDS.426 or g.244081.CDS.2523

81. Glycyl-L-asparagine transport via ABC system
   ATP [cytosol] + Glycyl-L-asparagine [extracellular space] + Water [cytosol] -> ADP [cytosol] + Glycyl-L-asparagine [cytosol] + proton [cytosol] + hydrogenphosphate [cytosol]
   Genes: g.244081.CDS.1757 or g.244081.CDS.1761 or (g.244081.CDS.243 or g.244081.CDS.1915 or g.244081.CDS.1587 or g.244081.CDS.1684 or g.244081.CDS.1808)

82. Glycyl-L-aspartate transport via ABC system
   ATP [cytosol] + Glycyl-L-aspartate [extracellular space] + Water [cytosol] -> ADP [cytosol] + Glycyl-L-aspartate [cytosol] + proton [cytosol] + hydrogenphosphate [cytosol]
   Genes: g.244081.CDS.1757 or g.244081.CDS.1761 or (g.244081.CDS.1808 or g.244081.CDS.1684 or g.244081.CDS.1915 or g.244081.CDS.243 or g.244081.CDS.1587)

83. Glycine betaine transport via ABC system
   ATP [cytosol] + glycine betaine [extracellular space] + Water [cytosol] -> ADP [cytosol] + glycine betaine [cytosol] + proton [cytosol] + hydrogenphosphate [cytosol]
   Genes: unknown genes and g.244081.CDS.1673) or g.244081.CDS.1968 or g.244081.CDS.1673

84. Glycine betaine transport via proton symport, reversible
   glycine betaine [extracellular space] + proton [extracellular space] <-> glycine betaine [cytosol] + proton [cytosol]
   Genes: g.244081.CDS.962 or g.244081.CDS.1638

85. glycerol-3-phosphate transport in via proton symport
   Glycerol 3-phosphate [extracellular space] + proton [extracellular space] <-> Glycerol 3-phosphate [cytosol] + proton [cytosol]
   Genes: g.244081.CDS.886

86. Gly-Cys ABC transporter
   ATP [cytosol] + Gly-Cys [extracellular space] + Water [cytosol] -> ADP [cytosol] + Gly-Cys [cytosol] + proton [cytosol] + hydrogenphosphate [cytosol]
   Genes: g.244081.CDS.1757 or g.244081.CDS.1761 or (g.244081.CDS.1684 or g.244081.CDS.1808 or g.244081.CDS.1915 or g.244081.CDS.243 or g.244081.CDS.1587)

87. Glycerol Transport via Channel
   Glycerol [cytosol] <-> Glycerol [extracellular space]
   Genes: g.244081.CDS.1176

88. Glycyl-L-glutamine transport via ABC system
   ATP [cytosol] + Glycyl-L-glutamine [extracellular space] + Water [cytosol] -> ADP [cytosol] + Glycyl-L-glutamine [cytosol] + proton [cytosol] + hydrogenphosphate [cytosol]
   Genes: g.244081.CDS.1757 or g.244081.CDS.1761 or (g.244081.CDS.1915 or g.244081.CDS.243 or g.244081.CDS.1587 or g.244081.CDS.1684 or g.244081.CDS.1808)